anteiso-branched-chain fatty acid biosynthesis in an organism or community that the file does not name
Subsystem of GCA_003479805.1 (dienerlab/2026_strain_course), a genome-scale metabolic model of an organism or community that the file does not name. It holds 41 reactions and 4 genes.

reaction | equation | compartment | EC | gene rule | PMID
rxn00806_c0: L-Leucine:2-oxoglutarate aminotransferase | 2-Oxoglutarate + L-Leucine <-> L-Glutamate + 4MOP | cytosol | 2.6.1.42 | QUHV01000001_1_34 | -
rxn00903_c0: L-Valine:2-oxoglutarate aminotransferase | 2-Oxoglutarate + L-Valine <-> L-Glutamate + 3-Methyl-2-oxobutanoate | cytosol | 2.6.1.42 | QUHV01000001_1_34 | -
rxn01575_c0: L-Isoleucine:2-oxoglutarate aminotransferase | 2-Oxoglutarate + L-Isoleucine <-> L-Glutamate + 3MOP | cytosol | 2.6.1.42 | QUHV01000001_1_34 | -
rxn05322_c0: Butyryl-[acyl-carrier protein]:malonyl-CoA C-acyltransferase(decarboxylating, oxoacyl- and enoyl-reducing) | H+ + NADH + But-2-enoyl-[acyl-carrier protein] -> NAD + Butyryl-ACP | cytosol | 2.3.1.85, 2.3.1.86 | QUHV01000005_1_141 | -
rxn05346_c0: butyryl-[acyl-carrier protein]:malonyl-[acyl-carrier-protein] C-acyltransferase (decarboxylating) | H+ + Butyryl-ACP + Malonyl-acyl-carrierprotein- -> CO2 + 3-Oxohexanoyl-[acp] + ACP | cytosol | 2.3.1.85, 2.3.1.86 | QUHV01000005_1_141 | -
rxn05337_c0: (3R)-3-Hydroxyhexanoyl-[acyl-carrier-protein]:NADP+ oxidoreductase | NADP + D-3-Hydroxyhexanoyl-[acp] <-> H+ + NADPH + 3-Oxohexanoyl-[acp] | cytosol | 2.3.1.85, 2.3.1.86 | QUHV01000005_1_141 | -
rxn05324_c0: Dodecanoyl-[acyl-carrier protein]:malonyl-CoA C-acyltransferase(decarboxylating, oxoacyl- and enoyl-reducing) | H+ + NADH + (2E)-Dodecenoyl-[acp] -> NAD + Dodecanoyl-ACP | cytosol | 2.3.1.85, 2.3.1.86 | QUHV01000005_1_141 | -
rxn05345_c0: dodecanoyl-[acyl-carrier-protein]:malonyl-[acyl-carrier-protein] C-acyltransferase (decarboxylating) | H+ + Dodecanoyl-ACP + Malonyl-acyl-carrierprotein- -> CO2 + 3-oxotetradecanoyl-acp + ACP | cytosol | 2.3.1.85, 2.3.1.86 | QUHV01000005_1_141 | -
rxn05342_c0: (3R)-3-Hydroxytetradecanoyl-[acyl-carrier-protein]:NADP+ oxidoreductase | NADP + HMA <-> H+ + NADPH + 3-oxotetradecanoyl-acp | cytosol | 2.3.1.85, 2.3.1.86 | QUHV01000005_1_141 | -
rxn06556_c0: Dodecanoyl-[acyl-carrier-protein] hydrolase | H2O + Dodecanoyl-ACP -> H+ + ACP + ddca | cytosol | 3.1.2.21 | QUHV01000003_1_20 or QUHV01000003_1_62 | -
rxn05330_c0: (3R)-3-Hydroxybutanoyl-[acyl-carrier-protein] hydro-lyase | D-3-Hydroxyhexanoyl-[acp] <-> H2O + (2E)-Hexenoyl-[acp] | cytosol | 2.3.1.85, 2.3.1.86 | QUHV01000005_1_141 | -
rxn05326_c0: Hexanoyl-[acyl-carrier protein]:malonyl-CoA C-acyltransferase(decarboxylating, oxoacyl- and enoyl-reducing) | H+ + NADH + (2E)-Hexenoyl-[acp] -> NAD + Hexanoyl-ACP | cytosol | 2.3.1.85, 2.3.1.86 | QUHV01000005_1_141 | -
rxn05350_c0: hexanoyl-[acyl-carrier protein]:malonyl-[acyl-carrier-protein] C-acyltransferase (decarboxylating) | H+ + Hexanoyl-ACP + Malonyl-acyl-carrierprotein- -> CO2 + 3-oxooctanoyl-acp + ACP | cytosol | 2.3.1.85, 2.3.1.86 | QUHV01000005_1_141 | -
rxn05341_c0: (3R)-3-Hydroxyoctanoyl-[acyl-carrier-protein]:NADP+ oxidoreductase | NADP + (R)-3-Hydroxyoctanoyl-[acyl-carrier protein] <-> H+ + NADPH + 3-oxooctanoyl-acp | cytosol | 2.3.1.85, 2.3.1.86 | QUHV01000005_1_141 | -
rxn05357_c0: Hexanoyl-[acyl-carrier protein]:oxoacyl- and enoyl-reducing and thioester-hydrolysing) | H+ + NADPH + (2E)-Hexenoyl-[acp] -> NADP + Hexanoyl-ACP | cytosol | 2.3.1.85, 2.3.1.86 | QUHV01000005_1_141 | -
rxn05332_c0: (3R)-3-Hydroxypalmitoyl-[acyl-carrier-protein] hydro-lyase | R-3-hydroxypalmitoyl-acyl-carrierprotein- <-> H2O + (2E)-Hexadecenoyl-[acp] | cytosol | 2.3.1.85, 2.3.1.86 | QUHV01000005_1_141 | -
rxn05328_c0: Hexadecanoyl-[acyl-carrier protein]:malonyl-CoA C-acyltransferase(decarboxylating, oxoacyl- and enoyl-reducing) | H+ + NADH + (2E)-Hexadecenoyl-[acp] -> NAD + hexadecanoyl-acp | cytosol | 2.3.1.85, 2.3.1.86 | QUHV01000005_1_141 | -
rxn05354_c0: Hexadecanoyl-[acyl-carrier protein:malonyl-CoA C-acyltransferase(decarboxylating, oxoacyl- and enoyl-reducing and thioester-hydrolysing) | H+ + NADPH + (2E)-Hexadecenoyl-[acp] -> NADP + hexadecanoyl-acp | cytosol | 2.3.1.85, 2.3.1.86 | QUHV01000005_1_141 | -
rxn05334_c0: (3R)-3-Hydroxybutanoyl-[acyl-carrier-protein] hydro-lyase | (R)-3-Hydroxyoctanoyl-[acyl-carrier protein] -> H2O + (2E)-Octenoyl-[acp] | cytosol | 2.3.1.85, 2.3.1.86 | QUHV01000005_1_141 | -
rxn05325_c0: Octanoyl-[acyl-carrier protein]:malonyl-CoA C-acyltransferase(decarboxylating, oxoacyl- and enoyl-reducing) | H+ + NADH + (2E)-Octenoyl-[acp] -> NAD + Octanoyl-ACP | cytosol | 2.3.1.85, 2.3.1.86 | QUHV01000005_1_141 | -
rxn05343_c0: Octanoyl-[acyl-carrier protein]:malonyl-[acyl-carrier-protein] C-acyltransferase (decarboxylating) | H+ + Octanoyl-ACP + Malonyl-acyl-carrierprotein- -> CO2 + 3-oxodecanoyl-acp + ACP | cytosol | 2.3.1.85, 2.3.1.86 | QUHV01000005_1_141 | -
rxn05338_c0: (3R)-3-Hydroxydecanoyl-[acyl-carrier-protein]:NADP+ oxidoreductase | H+ + NADPH + 3-oxodecanoyl-acp -> NADP + (R)-3-Hydroxydecanoyl-[acyl-carrier protein] | cytosol | 2.3.1.85, 2.3.1.86 | QUHV01000005_1_141 | -
rxn05333_c0: (3R)-3-Hydroxybutanoyl-[acyl-carrier-protein] hydro-lyase | (R)-3-Hydroxydecanoyl-[acyl-carrier protein] <-> H2O + (2E)-Decenoyl-[acp] | cytosol | 2.3.1.85, 2.3.1.86 | QUHV01000005_1_141 | -
rxn05327_c0: Decanoyl-[acyl-carrier protein]:malonyl-CoA C-acyltransferase(decarboxylating, oxoacyl- and enoyl-reducing) | H+ + NADH + (2E)-Decenoyl-[acp] -> NAD + Decanoyl-ACP | cytosol | 2.3.1.85, 2.3.1.86 | QUHV01000005_1_141 | -
rxn05348_c0: Decanoyl-[acyl-carrier protein]:malonyl-[acyl-carrier-protein] C-acyltransferase (decarboxylating) | H+ + Decanoyl-ACP + Malonyl-acyl-carrierprotein- -> CO2 + 3-oxododecanoyl-acp + ACP | cytosol | 2.3.1.85, 2.3.1.86 | QUHV01000005_1_141 | -
rxn05340_c0: (3R)-3-Hydroxydodecanoyl-[acyl-carrier-protein]:NADP+ oxidoreductase | NADP + D-3-Hydroxydodecanoyl-[acp] <-> H+ + NADPH + 3-oxododecanoyl-acp | cytosol | 2.3.1.85, 2.3.1.86 | QUHV01000005_1_141 | -
rxn08433_c0: fatty-acyl-ACP hydrolase | H2O + Decanoyl-ACP -> H+ + ACP + Decanoate | cytosol | 3.1.2.14 | - | -
rxn05356_c0: Decanoyl-[acyl-carrier protein]:malonyl-CoA C-acyltransferase(decarboxylating, oxoacyl- and enoyl-reducing and thioester-hydrolysing) | H+ + NADPH + (2E)-Decenoyl-[acp] -> NADP + Decanoyl-ACP | cytosol | 2.3.1.85, 2.3.1.86 | QUHV01000005_1_141 | -
rxn08438_c0: fatty-acyl-ACP hydrolase | H2O + Octanoyl-ACP -> H+ + ACP + octanoate | cytosol | 3.1.2.14 | - | -
rxn05352_c0: Octanoyl-[acyl-carrier protein]:malonyl-CoA C-acyltransferase(decarboxylating, oxoacyl- and enoyl-reducing and thioester-hydrolysing) | H+ + NADPH + (2E)-Octenoyl-[acp] -> NADP + Octanoyl-ACP | cytosol | 2.3.1.85, 2.3.1.86 | QUHV01000005_1_141 | -
rxn05335_c0: (3R)-3-Hydroxypalmitoyl-[acyl-carrier-protein] hydro-lyase | HMA <-> H2O + (2E)-Tetradecenoyl-[acp] | cytosol | 2.3.1.85, 2.3.1.86 | QUHV01000005_1_141 | -
rxn05323_c0: Tetradecanoyl-[acyl-carrier protein]:malonyl-CoA C-acyltransferase(decarboxylating, oxoacyl- and enoyl-reducing) | H+ + NADH + (2E)-Tetradecenoyl-[acp] -> NAD + Myristoyl-ACP | cytosol | 2.3.1.85, 2.3.1.86 | QUHV01000005_1_141 | -
rxn05344_c0: Tetradecanoyl-[acyl-carrier protein]:malonyl-[acyl-carrier-protein] C-acyltransferase (decarboxylating) | H+ + Myristoyl-ACP + Malonyl-acyl-carrierprotein- -> CO2 + 3-oxohexadecanoyl-acp + ACP | cytosol | 2.3.1.85, 2.3.1.86 | QUHV01000005_1_141 | -
rxn05336_c0: (3R)-3-Hydroxypalmitoyl-[acyl-carrier-protein]:NADP+ oxidoreductase | NADP + R-3-hydroxypalmitoyl-acyl-carrierprotein- <-> H+ + NADPH + 3-oxohexadecanoyl-acp | cytosol | 2.3.1.85, 2.3.1.86 | QUHV01000005_1_141 | -
rxn08434_c0: fatty-acyl-ACP hydrolase | H2O + Myristoyl-ACP -> H+ + ACP + Myristic acid | cytosol | 3.1.2.14 | - | -
rxn05351_c0: Tetradecanoyl-[acyl-carrier protein]:malonyl-CoA C-acyltransferase(decarboxylating, oxoacyl- and enoyl-reducing and thioester-hydrolysing) | H+ + NADPH + (2E)-Tetradecenoyl-[acp] -> NADP + Myristoyl-ACP | cytosol | 2.3.1.85, 2.3.1.86 | QUHV01000005_1_141 | -
rxn05339_c0: (3R)-3-Hydroxybutanoyl-[acyl-carrier protein]:NADP+ oxidoreductase | NADP + (R)-3-Hydroxybutanoyl-[acyl-carrier protein] <-> H+ + NADPH + Acetoacetyl-ACP | cytosol | 2.3.1.85, 2.3.1.86 | QUHV01000005_1_141 | -
rxn05347_c0: Acyl-[acyl-carrier-protein]:malonyl-[acyl-carrier-protein] C-acyltransferase (decarboxylating) | H+ + Malonyl-acyl-carrierprotein- + Acetyl-ACP -> CO2 + Acetoacetyl-ACP + ACP | cytosol | 2.3.1.85, 2.3.1.86 | QUHV01000005_1_141 | -
rxn05355_c0: Dodecanoyl-[acyl-carrier protein]: malonyl-CoA C-acyltransferase(decarboxylating, oxoacyl- and enoyl-reducing and thioester-hydrolysing) | H+ + NADPH + (2E)-Dodecenoyl-[acp] -> NADP + Dodecanoyl-ACP | cytosol | 2.3.1.85, 2.3.1.86 | QUHV01000005_1_141 | -
rxn09456_c0: fatty-acyl-ACP hydrolase | H2O + Octadecanoyl-ACP -> H+ + ACP + ocdca | cytosol | 3.1.2.14 | - | -
rxn34724_c0: RXN-9548 | H2O + Stearoyl-[acyl-carrier protein] -> H+ + ACP + ocdca | cytosol | 3.1.2.14 | - | -

Genes: QUHV01000001_1_34, QUHV01000005_1_141, QUHV01000003_1_20, QUHV01000003_1_62